Pathway: ABC transporters - Blattabacterium sp. DPU
KEGG pathway blad02010
Organism: Blattabacterium sp. DPU (Prokaryotes > Bacteria > Bacteroidota > Blattabacterium)
The steps and any description are KEGG's general ones. This genome's genes are matched to them by orthology.
Class: Environmental Information Processing > Membrane transport

## Interactions and regulation (reference wiring, genes placed by orthology)
Lipoprotein is linked to the complex of G9C01_00145 [lolD] + G9C01_00470 [lolC_E_F] (relation type not given).
Lipopolysaccharide is linked to the complex of lptB + G9C01_02240 [lptG] + G9C01_01890 [lptF] (relation type not given).

## Genes
G9C01_00470: FtsX-like permease family protein [K09808]
G9C01_00145: ABC transporter ATP-binding protein [K09810; EC 7.6.2.-]
G9C01_01890: YjgP/YjgQ family permease [K07091]
G9C01_02240: YjgP/YjgQ family permease [K11720]
lptB (G9C01_00275): (GenBank) LPS export ABC transporter ATP-binding protein [K06861; EC 7.5.2.5]
G9C01_00785: ABC transporter ATP-binding protein [K11085; EC 7.5.2.6]
G9C01_01300: ABC transporter ATP-binding protein [K18889]
G9C01_00285: ABC transporter ATP-binding protein [K18890]
